Pathway: Phosphonate and phosphinate metabolism - Brucella suis ZW043
KEGG pathway bsw00440
Organism: Brucella suis ZW043 (Prokaryotes > Bacteria > Alphaproteobacteria > Brucella)
The steps and any description are KEGG's general ones. This genome's genes are matched to them by orthology.
Class: Metabolism > Metabolism of other amino acids

Reactions
- alpha-D-Ribose 1-methylphosphonate 5-triphosphate => alpha-D-Ribose 1-methylphosphonate 5-phosphate. alpha-D-Ribose 1-methylphosphonate 5-triphosphate + H2O <=> alpha-D-Ribose 1-methylphosphonate 5-phosphate + Diphosphate (R10186, EC 3.6.1.63). Catalysed by alpha-D-ribose 1-methylphosphonate 5-triphosphate diphosphatase: IY71_04290.
- alpha-D-Ribose 1,2-cyclic phosphate 5-phosphate => D-Ribose 1,5-bisphosphate. alpha-D-Ribose 1,2-cyclic phosphate 5-phosphate + H2O <=> D-Ribose 1,5-bisphosphate (R10205, EC 3.1.4.55). Catalysed by phosphoribosyl 1,2-cyclic phosphate phosphodiesterase: IY71_04960.
